Escherichia_50 (cgj-tang/MAMBO_MCMC_run): Lysine biosynthesis
Organism: an organism or community that the file does not name
9 reactions and 8 genes.
The model file names no subsystems; reactions are grouped by the subsystem or pathway that their identifiers have in BiGG, VMH, KEGG or MetaCyc, so a group may be only a fragment of its pathway.

- H2O + N-Succinyl-L-2,6-diaminopimelate ⇌ Succinate + LL-2,6-Diaminopimelate in the cytosol_0. N-Succinyl-LL-2,6-diaminoheptanedioate amidohydrolase (EC 3.5.1.18), encoded by kb|g.3211.peg.1509.
- LL-2,6-Diaminopimelate ⇌ meso-2,6-Diaminopimelate in the cytosol_0. LL-2,6-Diaminoheptanedioate 2-epimerase (EC 5.1.1.7), encoded by kb|g.3211.peg.3613.
- ATP + meso-2,6-Diaminopimelate + UDP-N-acetylmuramoyl-L-alanyl-D-glutamate → ADP + Phosphate + H+ + UDP-N-acetylmuramoyl-L-alanyl-D-gamma-glutamyl-meso-2-6-diaminopimelate in the cytosol_0. UDP-N-acetylmuramoyl-L-alanyl-D-glutamate:meso-2,6- (EC 6.3.2.13), encoded by kb|g.3211.peg.3305.
- ATP + Ala-Ala + UDP-N-acetylmuramoyl-L-alanyl-D-gamma-glutamyl-meso-2-6-diaminopimelate → ADP + Phosphate + H+ + UDP-N-acetylmuramoyl-L-alanyl-D-glutamyl-6-carboxy-L-lysyl-D-alanyl- D-alanine in the cytosol_0. UDP-N-acetylmuramoyl-L-alanyl-D-glutamyl-meso-2,6- (EC 6.3.2.10, 6.3.2.15), encoded by kb|g.3211.peg.3133.
- H+ + meso-2,6-Diaminopimelate ⇌ CO2 + L-Lysine in the cytosol_0. meso-2,6-Diaminoheptanedioate carboxy-lyase (EC 4.1.1.20), encoded by kb|g.3211.peg.2637.
- 2-Oxoglutarate + N-Succinyl-L-2,6-diaminopimelate ⇌ L-Glutamate + N-Succinyl-L-2-amino-6-oxopimelate in the cytosol_0. N-Succinyl-L-2,6-diaminoheptanedioate:2-ocoglytarate (EC 2.6.1.17), encoded by kb|g.3211.peg.715.
- CoA + N-Succinyl-L-2-amino-6-oxopimelate → H2O + Succinyl-CoA + tetrahydrodipicolinate in the cytosol_0. Succinyl-CoA:2,3,4,5-tetrahydropyridine-2,6-dicarboxylate (EC 2.3.1.117), encoded by kb|g.3211.peg.3778.
- NADP + tetrahydrodipicolinate ⇌ NADPH + H+ + Dihydrodipicolinate in the cytosol_0. 2,3,4,5-Tetrahydrodipicolinate:NADP+ oxidoreductase (EC 1.3.1.26), encoded by kb|g.3211.peg.1098.
- L-2-Amino-6-oxopimelate → H2O + H+ + tetrahydrodipicolinate in the cytosol_0. rxn03012 (EC 3.5.99.-), encoded by unknown gene.